CoA synthesis in Escherichia coli B354
Subsystem of AGORA2 Escherichia coli B354, a genome-scale metabolic model of Escherichia coli B354, version 2.01. It holds 13 reactions and 11 genes.

- ATP + pantetheine <-> ADP + H+ + Pantetheine 4-phosphate in the cytosol. ATP:Pantothenate 4-Phosphotransferase (EC 2.7.1.33), encoded by 550677.3.4554_7.peg. MetaNetX MNXR5843.
- ATP + H+ + Pantetheine 4-phosphate -> Dephospho-CoA + Diphosphate in the cytosol. Phosphopantetheine Adenylyltransferase (Ec 2.7.7.3), encoded by 550677.3.4208_15.peg. MetaNetX MNXR4514.
- ATP + Dephospho-CoA -> ADP + CoA + H+ in the cytosol. Dephospho Coenzyme A Kinase (EC 2.7.1.24), encoded by 550677.3.492_12.peg. Rhea 18248; KEGG R00130; MetaNetX MNXR97762.
- 2-Dehydropantoate <-> 3-methyl-2-oxobutanoate + formaldehyde in the cytosol. 2 dehydropantoate formaldehyde lyase 3 methyl 2 oxobutanoate forming, encoded by ECEG_RS00020. MetaNetX MNXR7147.
- 3-methyl-2-oxobutanoate + H2O + 5,10-Methylenetetrahydrofolate -> 2-Dehydropantoate + 5,6,7,8-Tetrahydrofolate in the cytosol. 3-methyl-2-oxobutanoate hydroxymethyltransferase (EC 2.1.2.11), encoded by 550677.3.524.peg. MetaNetX MNXR3626.
- 2-Dehydropantoate + H+ + NADPH -> NADP+ + (R)-Pantoate in the cytosol. 2-dehydropantoate 2-reductase (EC 1.1.1.169), encoded by 550677.3.859.peg.
- beta-alanine + ATP + (R)-Pantoate -> AMP + H+ + (R)-Pantothenate + Diphosphate in the cytosol. pantothenate synthase (EC 6.3.2.1), encoded by 550677.3.523.peg. MetaNetX MNXR4088.
- ATP + (R)-Pantothenate -> D-4-Phosphopantothenate + ADP + H+ in the cytosol. Pantothenate Kinase (EC 2.7.1.33), encoded by 550677.3.4554_7.peg. Rhea 16376; KEGG R03018; MetaNetX MNXR103050.
- D-4-Phosphopantothenate + ATP + L-cysteine -> N-((R)-4-Phosphopantothenoyl)-L-cysteine + AMP + H+ + Diphosphate in the cytosol. Phosphopantothenate-Cysteine Ligase (EC 6.3.2.-, 6.3.2.5), encoded by ECEG_RS01825. Rhea 25159; KEGG R04230; MetaNetX MNXR103120.
- N-((R)-4-Phosphopantothenoyl)-L-cysteine + H+ -> CO2 + Pantetheine 4-phosphate in the cytosol. Phosphopantothenoylcysteine Decarboxylase (EC 4.1.1.36), encoded by 550677.3.4213.peg. Rhea 16796; KEGG R03269; MetaNetX MNXR103098.
- D-4-Phosphopantothenate + CTP + L-cysteine -> N-((R)-4-Phosphopantothenoyl)-L-cysteine + CMP + H+ + Diphosphate in the cytosol. (R)-4-Phosphopantothenate:L-Cysteine Ligase Ec:6.3.2.5, encoded by 550677.3.4213.peg. MetaNetX MNXR4400.
- apoprotein + CoA -> acyl carrier protein + H+ + adenosine 3,5-bismonophosphate(4-) in the cytosol. acyl-carrier protein synthase (EC 2.7.8.7), encoded by ECEG_RS07570. MetaNetX MNXR81542.
- acyl carrier protein + H2O -> apoprotein + H+ + Pantetheine 4-phosphate in the cytosol. [acyl-carrier-protein] phosphodiesterase (EC 3.1.4.14), encoded by ECEG_RS17965. MetaNetX MNXR81549.